One subsystem of SRR9206474.asm1 (Gibbons-Lab/2021_microbiome_course_data), a genome-scale metabolic model of an organism or community that the file does not name: 22 reactions and 26 genes.
The model file names no subsystems; reactions are grouped by the subsystem or pathway that their identifiers have in BiGG, VMH, KEGG or MetaCyc, so a group may be only a fragment of its pathway.

1. Alkaline phosphatase (Dihydroneopterin)
   2-Amino-4-hydroxy-6-(erythro-1,2,3-trihydroxypropyl)dihydropteridine triphosphate + 3 H2O => Dihydroneopterin + 2 H+ + 3 Phosphate  (cytosol)
   Genes: k141_1100_17

2. GTP cyclohydrolase II
   GTP + 3 H2O => 2 5 Diamino 6 hydroxy 4 5 phosphoribosylamino pyrimidine + Formate + 2 H+ + Diphosphate  (cytosol)
   Genes: k141_1175_12

3. ATP:GTP 3'-diphosphotransferase, EC 2.7.6.5
   ATP + GTP => AMP + Guanosine 3'-diphosphate 5'-triphosphate + H+  (cytosol)
   Genes: k141_973_1

4. 6-hydroxymethyl-dihydropterin pyrophosphokinase
   6-hydroxymethyl dihydropterin + ATP => 6-hydroxymethyl-dihydropterin pyrophosphate + AMP + H+  (cytosol)
   Genes: k141_1739_11

5. Nicotinamide ribonucleotide phosphohydrolase
   H2O + NMN => Phosphate + N Ribosylnicotinamide  (cytosol)
   Genes: k141_479_70

6. Purine-nucleoside phosphorylase
   Phosphate + N Ribosylnicotinamide <=> Nicotinamide + Alpha-D-Ribose 1-phosphate + H+  (cytosol)
   Genes: k141_1299_12

7. Nucleotide phosphatase
   Nicotinate D-ribonucleoside + Phosphate <=> Nicotinate + Alpha-D-Ribose 1-phosphate + H+  (cytosol)
   Genes: k141_1299_12

8. Pantothenate synthase
   Beta-Alanine + ATP + (R)-Pantoate => AMP + (R)-Pantothenate + Diphosphate + H+  (cytosol)
   Genes: k141_1614_28

9. Pantothenate kinase
   ATP + (R)-Pantothenate => D-4'-Phosphopantothenate + ADP + H+  (cytosol)

10. Phosphopantothenate-cysteine ligase
   D-4'-Phosphopantothenate + CTP + L-Cysteine => N-((R)-4-Phosphopantothenoyl)-L-cysteine + CMP + Diphosphate + H+  (cytosol)
   Genes: k141_1983_31

11. Pyridoxal kinase
   ATP + Pyridoxal => ADP + Pyridoxal 5'-phosphate + H+  (cytosol)
   Genes: k141_2078_2

12. Riboflavin kinase
   ATP + Riboflavin C17H20N4O6 => ADP + FMN C17H19N4O9P + H+  (cytosol)
   Genes: k141_479_29

13. FMN adenylyltransferase
   ATP + FMN C17H19N4O9P + H+ => FAD + Diphosphate  (cytosol)
   Genes: k141_479_29

14. Riboflavin synthase
   4-(1-D-Ribitylamino)-5-aminouracil + 3,4-dihydroxy-2-butanone 4-phosphate => 6,7-Dimethyl-8-(1-D-ribityl)lumazine + 2 H2O + Phosphate  (cytosol)
   Genes: k141_1614_1

15. Staphyloferrin A Mediated Iron Acquisition
   Fe2+ + Staphyloferrin A <=> Iron bound extracellular staphyloferrin A  (extracellular space)
   Genes: k141_636_153

16. Staphyloferrin B Mediated Iron Acquisition
   Fe2+ + Staphyloferrin B <=> Iron bound extracellular staphyloferrin B  (extracellular space)
   Genes: k141_636_153

17. Superoxide dismutase
   2 Superoxide anion + 2 H+ => Hydrogen peroxide + O2  (cytosol)
   Genes: k141_2687_8

18. O-succinylbenzoate-CoA ligase
   ATP + CoA + O-Succinylbenzoate => AMP + Diphosphate + O-Succinylbenzoyl-CoA  (cytosol)
   Genes: k141_1864_3

19. Hydrogen peroxide reductase (thioredoxin), EC 1.11.1.15, 1.11.1.16
   Hydrogen peroxide + Reduced thioredoxin => 2 H2O + Oxidized thioredoxin  (cytosol)
   Genes: k141_1749_138 or k141_1841_42 or k141_2098_1 or k141_2277_22 or k141_307_10 or k141_636_25 or (k141_1749_138 and k141_1841_42) or (k141_1749_138 and k141_636_25) or (k141_1841_42 and k141_2098_1) or (k141_1841_42 and k141_3008_7) or (k141_2098_1 and k141_2277_22) or (k141_2277_22 and k141_3008_7) or (k141_1749_138 and k141_1749_139 and k141_2277_22)

20. Glycine-cleavage complex
   GcvH N6-(lipoyl)lysine + Glycine + H+ => CO2 + S-Aminomethyldihydrolipoylprotein (gcvH)  (cytosol)
   Genes: k141_1510_55 and k141_479_50

21. Glycine cleavage complex
   S-Aminomethyldihydrolipoylprotein (gcvH) + 5,6,7,8-Tetrahydrofolate => Dihydrolipolprotein (gcvH) + 5,10-Methylenetetrahydrofolate + Ammonium  (cytosol)
   Genes: k141_479_50 and k141_709_13

22. Glycine-cleavage complex
   Dihydrolipolprotein (gcvH) + NAD+ <=> GcvH N6-(lipoyl)lysine + H+ + NADH  (cytosol)
   Genes: k141_1739_25 and k141_479_50

Subsystem: Cofactor and Prosthetic Group Metabolism